AGORA2 Escherichia coli 93 001: Transport, periplasmatic (part 5 of 6)
Organism: Escherichia coli 93 001
1140 reactions.

reaction | equation | compartment | EC | gene rule | PMID
3-(n-Morpholino)Propanesulfonic Acid diffusion extracellular to periplasm | 3-(n-Morpholino)Propanesulfonic Acid [extracellular space] ⇌ 3-(n-Morpholino)Propanesulfonic Acid [periplasm] | several | - | - | -
MOPS transport via ABC system, periplasmatic | ATP [cytosol] + H2O [cytosol] + 3-(n-Morpholino)Propanesulfonic Acid [periplasm] → ADP [cytosol] + H+ [cytosol] + 3-(n-Morpholino)Propanesulfonic Acid [cytosol] + phosphate [cytosol] | several | - | - | -
Menaquinone 7 secretion, periplasmatic | Menaquinone 7 [cytosol] → Menaquinone 7 [periplasm] | several | - | - | -
Menaquinone 7 diffusion extracellular to periplasm | Menaquinone 7 [extracellular space] ⇌ Menaquinone 7 [periplasm] | several | - | - | -
Morphine 3-Glucuronide diffusion extracellular to periplasm | Morphine 3-Glucuronide [extracellular space] ⇌ Morphine 3-Glucuronide [periplasm] | several | - | - | -
Glucuronate transport in via proton symport Morphine 3-Glucuronide, periplasmatic | H+ [periplasm] + Morphine 3-Glucuronide [periplasm] → H+ [cytosol] + Morphine 3-Glucuronide [cytosol] | several | - | - | -
Morphine 6-Glucuronide diffusion extracellular to periplasm | Morphine 6-Glucuronide [extracellular space] ⇌ Morphine 6-Glucuronide [periplasm] | several | - | - | -
Glucuronate transport in via proton symport Morphine 6-Glucuronide, periplasmatic | H+ [periplasm] + Morphine 6-Glucuronide [periplasm] → H+ [cytosol] + Morphine 6-Glucuronide [cytosol] | several | - | - | -
beta-glucuronidase reaction product export Morphine, periplasmatic | Morphine [cytosol] → Morphine [periplasm] | several | - | - | -
Morphine diffusion extracellular to periplasm | Morphine [extracellular space] ⇌ Morphine [periplasm] | several | - | - | -
methanesulfonate diffusion extracellular to periplasm | methanesulfonate [extracellular space] ⇌ methanesulfonate [periplasm] | several | - | - | -
methanesulfonate transport via ABC system (periplasm), periplasmatic | ATP [cytosol] + H2O [cytosol] + methanesulfonate [periplasm] → ADP [cytosol] + H+ [cytosol] + methanesulfonate [cytosol] + phosphate [cytosol] | several | - | - | -
Transport of Thf, Extracellular , periplasmatic | 5-Methyltetrahydrofolate [cytosol] → 5-Methyltetrahydrofolate [periplasm] | several | - | - | -
Metronidazole Beta-D-Glucuronide diffusion extracellular to periplasm | Metronidazole Beta-D-Glucuronide [extracellular space] ⇌ Metronidazole Beta-D-Glucuronide [periplasm] | several | - | - | -
Glucuronate transport in via proton symport Metronidazole Beta-D-Glucuronide, periplasmatic | H+ [periplasm] + Metronidazole Beta-D-Glucuronide [periplasm] → H+ [cytosol] + Metronidazole Beta-D-Glucuronide [cytosol] | several | - | - | -
beta-glucuronidase reaction product export Metronidazole, periplasmatic | Metronidazole [cytosol] → Metronidazole [periplasm] | several | - | - | -
Metronidazole diffusion extracellular to periplasm | Metronidazole [extracellular space] ⇌ Metronidazole [periplasm] | several | - | - | -
Sodium diffusion extracellular to periplasm | Sodium [extracellular space] ⇌ Sodium [periplasm] | several | - | - | -
Nicotinic acid transport by proton symport reversible, periplasmatic | H+ [cytosol] + Nicotinate [cytosol] ⇌ H+ [periplasm] + Nicotinate [periplasm] | several | - | - | -
Nicotinate diffusion extracellular to periplasm | Nicotinate [extracellular space] ⇌ Nicotinate [periplasm] | several | - | - | -
Sodium Proton Antiporter (H:Na Is 1:1), periplasmatic | H+ [periplasm] + Sodium [cytosol] ⇌ H+ [cytosol] + Sodium [periplasm] | several | - | - | -
Nicotinamide transport by proton symport reversible, periplasmatic | H+ [cytosol] + Nicotinamide [cytosol] ⇌ H+ [periplasm] + Nicotinamide [periplasm] | several | - | - | -
Nicotinamide diffusion extracellular to periplasm | Nicotinamide [extracellular space] ⇌ Nicotinamide [periplasm] | several | - | - | -
Nitrosochloramphenicol diffusion extracellular to periplasm | Nitrosochloramphenicol [extracellular space] ⇌ Nitrosochloramphenicol [periplasm] | several | - | - | -
Transport of Ammonium ion, periplasmatic | Ammonium [periplasm] ⇌ Ammonium [cytosol] | several | - | - | -
Ammonium diffusion extracellular to periplasm | Ammonium [extracellular space] ⇌ Ammonium [periplasm] | several | - | - | -
NMN diffusion extracellular to periplasm | NMN [extracellular space] ⇌ NMN [periplasm] | several | - | - | -
NMN permease, periplasmatic | NMN [periplasm] → NMN [cytosol] | several | - | - | -
Nitrite diffusion extracellular to periplasm | Nitrite [extracellular space] ⇌ Nitrite [periplasm] | several | - | - | -
nitrite transport in via proton symport, irreversible, periplasmatic | H+ [periplasm] + Nitrite [periplasm] → H+ [cytosol] + Nitrite [cytosol] | several | - | - | -
nitrate transport in via nitrite antiport, periplasmatic | Nitrite [cytosol] + Nitrate [periplasm] → Nitrite [periplasm] + Nitrate [cytosol] | several | - | - | -
Nitrate diffusion extracellular to periplasm | Nitrate [extracellular space] ⇌ Nitrate [periplasm] | several | - | - | -
nitrate transport via ABC system, periplasmatic | ATP [cytosol] + H2O [cytosol] + Nitrate [periplasm] → ADP [cytosol] + H+ [cytosol] + Nitrate [cytosol] + phosphate [cytosol] | several | 3.6.3.26 | - | -
nitrate transport in via proton symport, periplasmatic | H+ [periplasm] + Nitrate [periplasm] → H+ [cytosol] + Nitrate [cytosol] | several | - | - | -
Nisoldipine (M5) Glucuronide diffusion extracellular to periplasm | Nisoldipine (M5) Glucuronide [extracellular space] ⇌ Nisoldipine (M5) Glucuronide [periplasm] | several | - | - | -
Glucuronate transport in via proton symport Nisoldipine (M5) Glucuronide, periplasmatic | H+ [periplasm] + Nisoldipine (M5) Glucuronide [periplasm] → H+ [cytosol] + Nisoldipine (M5) Glucuronide [cytosol] | several | - | - | -
beta-glucuronidase reaction product export Nisoldipine (M5), periplasmatic | Nisoldipine (M5) [cytosol] → Nisoldipine (M5) [periplasm] | several | - | - | -
Nisoldipine (M5) diffusion extracellular to periplasm | Nisoldipine (M5) [extracellular space] ⇌ Nisoldipine (M5) [periplasm] | several | - | - | -
Norverapamil Glucuronide diffusion extracellular to periplasm | Norverapamil Glucuronide [extracellular space] ⇌ Norverapamil Glucuronide [periplasm] | several | - | - | -
Glucuronate transport in via proton symport Norverapamil Glucuronide, periplasmatic | H+ [periplasm] + Norverapamil Glucuronide [periplasm] → H+ [cytosol] + Norverapamil Glucuronide [cytosol] | several | - | - | -
Norverapamil diffusion extracellular to periplasm | Norverapamil [extracellular space] ⇌ Norverapamil [periplasm] | several | - | - | -
Nitrazepam, Benzalin, Neozepam diffusion extracellular to periplasm | Nitrazepam, Benzalin, Neozepam [extracellular space] ⇌ Nitrazepam, Benzalin, Neozepam [periplasm] | several | - | - | -
N-Hydroxylated Phenacetin Glucuronide diffusion extracellular to periplasm | N-Hydroxylated Phenacetin Glucuronide [extracellular space] ⇌ N-Hydroxylated Phenacetin Glucuronide [periplasm] | several | - | - | -
Glucuronate transport in via proton symport N-Hydroxylated Phenacetin Glucuronide, periplasmatic | N-Hydroxylated Phenacetin Glucuronide [periplasm] + H+ [periplasm] → N-Hydroxylated Phenacetin Glucuronide [cytosol] + H+ [cytosol] | several | - | - | -
beta-glucuronidase reaction product export N-Hydroxylated Phenacetin, periplasmatic | N-Hydroxylated Phenacetin [cytosol] → N-Hydroxylated Phenacetin [periplasm] | several | - | - | -
N-Hydroxylated Phenacetin diffusion extracellular to periplasm | N-Hydroxylated Phenacetin [extracellular space] ⇌ N-Hydroxylated Phenacetin [periplasm] | several | - | - | -
O2 transport in via diffusion, periplasmatic | O2 [periplasm] → O2 [cytosol] | several | - | - | -
O2 diffusion extracellular to periplasm | O2 [extracellular space] ⇌ O2 [periplasm] | several | - | - | -
octadecanoate (n-C18:0) diffusion extracellular to periplasm | octadecanoate (n-C18:0) [extracellular space] ⇌ octadecanoate (n-C18:0) [periplasm] | several | - | - | -
Octadecanoate transport via proton symport, periplasmatic | H+ [periplasm] + octadecanoate (n-C18:0) [periplasm] → H+ [cytosol] + octadecanoate (n-C18:0) [cytosol] | several | - | - | -
O-Desmethylepigalantamine Glucuronide diffusion extracellular to periplasm | O-Desmethylepigalantamine Glucuronide [extracellular space] ⇌ O-Desmethylepigalantamine Glucuronide [periplasm] | several | - | - | -
Glucuronate transport in via proton symport O-Desmethylepigalantamine Glucuronide, periplasmatic | H+ [periplasm] + O-Desmethylepigalantamine Glucuronide [periplasm] → H+ [cytosol] + O-Desmethylepigalantamine Glucuronide [cytosol] | several | - | - | -
beta-glucuronidase reaction product export O-Desmethylepigalantamine, periplasmatic | O-Desmethylepigalantamine [cytosol] → O-Desmethylepigalantamine [periplasm] | several | - | - | -
O-Desmethylepigalantamine diffusion extracellular to periplasm | O-Desmethylepigalantamine [extracellular space] ⇌ O-Desmethylepigalantamine [periplasm] | several | - | - | -
O-Desmethylgalantamine Glucuronide diffusion extracellular to periplasm | O-Desmethylgalantamine Glucuronide [extracellular space] ⇌ O-Desmethylgalantamine Glucuronide [periplasm] | several | - | - | -
Glucuronate transport in via proton symport O-Desmethylgalantamine Glucuronide, periplasmatic | H+ [periplasm] + O-Desmethylgalantamine Glucuronide [periplasm] → H+ [cytosol] + O-Desmethylgalantamine Glucuronide [cytosol] | several | - | - | -
beta-glucuronidase reaction product export O-Desmethylgalantamine, periplasmatic | O-Desmethylgalantamine [cytosol] → O-Desmethylgalantamine [periplasm] | several | - | - | -
O-Desmethylgalantamine diffusion extracellular to periplasm | O-Desmethylgalantamine [extracellular space] ⇌ O-Desmethylgalantamine [periplasm] | several | - | - | -
Etravarine Monohydroxylated Glucuronide (M7) diffusion extracellular to periplasm | Etravarine Monohydroxylated Glucuronide (M7) [extracellular space] ⇌ Etravarine Monohydroxylated Glucuronide (M7) [periplasm] | several | - | - | -
Glucuronate transport in via proton symport Etravarine Monohydroxylated Glucuronide (M7), periplasmatic | H+ [periplasm] + Etravarine Monohydroxylated Glucuronide (M7) [periplasm] → H+ [cytosol] + Etravarine Monohydroxylated Glucuronide (M7) [cytosol] | several | - | - | -
beta-glucuronidase reaction product export Etravarine Monohydroxylated (M1  M2  M3), periplasmatic | Etravarine Monohydroxylated (M1, M2, M3) [cytosol] → Etravarine Monohydroxylated (M1, M2, M3) [periplasm] | several | - | - | -
Etravarine Monohydroxylated (M1, M2, M3) diffusion extracellular to periplasm | Etravarine Monohydroxylated (M1, M2, M3) [extracellular space] ⇌ Etravarine Monohydroxylated (M1, M2, M3) [periplasm] | several | - | - | -
Phenobarbital O-Glucuronide diffusion extracellular to periplasm | Phenobarbital O-Glucuronide [extracellular space] ⇌ Phenobarbital O-Glucuronide [periplasm] | several | - | - | -
Glucuronate transport in via proton symport Phenobarbital O-Glucuronide, periplasmatic | H+ [periplasm] + Phenobarbital O-Glucuronide [periplasm] → H+ [cytosol] + Phenobarbital O-Glucuronide [cytosol] | several | - | - | -
beta-glucuronidase reaction product export P-Hydroxyphenobarbital, periplasmatic | P-Hydroxyphenobarbital [cytosol] → P-Hydroxyphenobarbital [periplasm] | several | - | - | -
P-Hydroxyphenobarbital diffusion extracellular to periplasm | P-Hydroxyphenobarbital [extracellular space] ⇌ P-Hydroxyphenobarbital [periplasm] | several | - | - | -
Oxalate secretion by diffusion, periplasmatic | oxalate(2-) [cytosol] → oxalate(2-) [periplasm] | several | - | - | -
oxalate(2-) diffusion extracellular to periplasm | oxalate(2-) [extracellular space] ⇌ oxalate(2-) [periplasm] | several | - | - | -
phenylacetate diffusion extracellular to periplasm | phenylacetate [extracellular space] ⇌ phenylacetate [periplasm] | several | - | - | -
phenylacetate transport in via proton symporter, periplasmatic | H+ [periplasm] + phenylacetate [periplasm] ⇌ H+ [cytosol] + phenylacetate [cytosol] | several | - | - | -
Lead diffusion extracellular to periplasm | Lead [extracellular space] ⇌ Lead [periplasm] | several | - | - | -
Lead (Pb+2) ABC transporter, periplasmatic | ATP [cytosol] + H2O [cytosol] + Lead [cytosol] → ADP [cytosol] + H+ [cytosol] + Lead [periplasm] + phosphate [cytosol] | several | - | - | -
p-Cresol diffusion extracellular to periplasm | p-Cresol [extracellular space] ⇌ p-Cresol [periplasm] | several | - | - | -
p-cresol transport via proton symport, periplasmatic | H+ [periplasm] + p-Cresol [periplasm] ⇌ H+ [cytosol] + p-Cresol [cytosol] | several | - | - | -
Protoheme diffusion extracellular to periplasm | Protoheme [extracellular space] ⇌ Protoheme [periplasm] | several | - | - | -
Heme transport via ABC system, periplasmatic | ATP [cytosol] + H2O [cytosol] + Protoheme [periplasm] → ADP [cytosol] + H+ [cytosol] + Protoheme [cytosol] + phosphate [cytosol] | several | - | - | -
L-phenylalanine diffusion extracellular to periplasm | L-phenylalanine [extracellular space] ⇌ L-phenylalanine [periplasm] | several | - | - | -
L-phenylalanine transport via proton symport, periplasmatic | H+ [periplasm] + L-phenylalanine [periplasm] → H+ [cytosol] + L-phenylalanine [cytosol] | several | - | - | -
Transport of L-Phenylalanine  via Diffusion, periplasmatic | L-phenylalanine [periplasm] ⇌ L-phenylalanine [cytosol] | several | - | - | -
3-(3-Hydroxyphenyl)Propionate Glucuronide diffusion extracellular to periplasm | 3-(3-Hydroxyphenyl)Propionate Glucuronide [extracellular space] ⇌ 3-(3-Hydroxyphenyl)Propionate Glucuronide [periplasm] | several | - | - | -
Glucuronate transport in via proton symport 3-(3-Hydroxyphenyl)Propionate Glucuronide, periplasmatic | H+ [periplasm] + 3-(3-Hydroxyphenyl)Propionate Glucuronide [periplasm] → H+ [cytosol] + 3-(3-Hydroxyphenyl)Propionate Glucuronide [cytosol] | several | - | - | -
beta-glucuronidase reaction product export 3-(3-hydroxyphenyl)propionate, periplasmatic | p-hydroxyphenylpropionic acid [cytosol] → p-hydroxyphenylpropionic acid [periplasm] | several | - | - | -
p-hydroxyphenylpropionic acid diffusion extracellular to periplasm | p-hydroxyphenylpropionic acid [extracellular space] ⇌ p-hydroxyphenylpropionic acid [periplasm] | several | - | - | -
Phenacetin Glucuronide diffusion extracellular to periplasm | Phenacetin Glucuronide [extracellular space] ⇌ Phenacetin Glucuronide [periplasm] | several | - | - | -
Glucuronate transport in via proton symport Phenacetin Glucuronide, periplasmatic | H+ [periplasm] + Phenacetin Glucuronide [periplasm] → H+ [cytosol] + Phenacetin Glucuronide [cytosol] | several | - | - | -
Pimelate diffusion extracellular to periplasm | Pimelate [extracellular space] ⇌ Pimelate [periplasm] | several | - | - | -
pimelate transport via diffusion, reversible, periplasmatic | Pimelate [periplasm] ⇌ Pimelate [cytosol] | several | - | - | -
phosphate transport via ABC system, periplasmatic | ATP [cytosol] + H2O [cytosol] + phosphate [periplasm] → ADP [cytosol] + H+ [cytosol] + 2 phosphate [cytosol] | several | - | - | -
PIt6b irreversible, periplasmatic | H+ [periplasm] + phosphate [periplasm] → H+ [cytosol] + phosphate [cytosol] | several | - | - | -
PIt7ir, periplasmatic | 3 Sodium [periplasm] + phosphate [periplasm] → 3 Sodium [cytosol] + phosphate [cytosol] | several | - | - | -
hydrogenphosphate diffusion extracellular to periplasm | phosphate [extracellular space] ⇌ phosphate [periplasm] | several | - | - | -
(R)-Pantothenate diffusion extracellular to periplasm | (R)-Pantothenate [extracellular space] ⇌ (R)-Pantothenate [periplasm] | several | - | - | -
Pantothenate sodium symporter, periplasmatic | Sodium [periplasm] + (R)-Pantothenate [periplasm] → Sodium [cytosol] + (R)-Pantothenate [cytosol] | several | - | - | -
Propionate transport via proton symport reversible, periplasmatic | H+ [cytosol] + Propionate [cytosol] ⇌ H+ [periplasm] + Propionate [periplasm] | several | - | - | -
propionate diffusion extracellular to periplasm | Propionate [extracellular space] ⇌ Propionate [periplasm] | several | - | - | -
Diphosphate exporter, periplasmatic | Diphosphate [cytosol] → Diphosphate [periplasm] | several | - | - | -
Diphosphate diffusion extracellular to periplasm | Diphosphate [extracellular space] ⇌ Diphosphate [periplasm] | several | - | - | -
Phenylpropanoate diffusion extracellular to periplasm | Phenylpropanoate [extracellular space] ⇌ Phenylpropanoate [periplasm] | several | - | - | -
3-phenylpropionate transport via proton symport, reversible, periplasmatic | H+ [periplasm] + Phenylpropanoate [periplasm] ⇌ H+ [cytosol] + Phenylpropanoate [cytosol] | several | - | - | -
Probenecid Acyl Beta-D-Glucuronide diffusion extracellular to periplasm | Probenecid Acyl Beta-D-Glucuronide [extracellular space] ⇌ Probenecid Acyl Beta-D-Glucuronide [periplasm] | several | - | - | -
Glucuronate transport in via proton symport Probenecid Acyl Beta-D-Glucuronide, periplasmatic | H+ [periplasm] + Probenecid Acyl Beta-D-Glucuronide [periplasm] → H+ [cytosol] + Probenecid Acyl Beta-D-Glucuronide [cytosol] | several | - | - | -
beta-glucuronidase reaction product export Probenecid, periplasmatic | Probenecid [cytosol] → Probenecid [periplasm] | several | - | - | -
Probenecid diffusion extracellular to periplasm | Probenecid [extracellular space] ⇌ Probenecid [periplasm] | several | - | - | -
Prontosil Glucuronide diffusion extracellular to periplasm | Prontosil Glucuronide [extracellular space] ⇌ Prontosil Glucuronide [periplasm] | several | - | - | -
Glucuronate transport in via proton symport Prontosil Glucuronide, periplasmatic | H+ [periplasm] + Prontosil Glucuronide [periplasm] → H+ [cytosol] + Prontosil Glucuronide [cytosol] | several | - | - | -
beta-glucuronidase reaction product export Prontosil, periplasmatic | Prontosil [cytosol] → Prontosil [periplasm] | several | - | - | -
Prontosil diffusion extracellular to periplasm | Prontosil [extracellular space] ⇌ Prontosil [periplasm] | several | - | - | -
Propranolol Glucuronide diffusion extracellular to periplasm | Propranolol Glucuronide [extracellular space] ⇌ Propranolol Glucuronide [periplasm] | several | - | - | -
Glucuronate transport in via proton symport Propranolol Glucuronide, periplasmatic | H+ [periplasm] + Propranolol Glucuronide [periplasm] → H+ [cytosol] + Propranolol Glucuronide [cytosol] | several | - | - | -
beta-glucuronidase reaction product export Propranolol, periplasmatic | Propranolol [cytosol] → Propranolol [periplasm] | several | - | - | -
Propranolol diffusion extracellular to periplasm | Propranolol [extracellular space] ⇌ Propranolol [periplasm] | several | - | - | -
L-proline diffusion extracellular to periplasm | L-proline [extracellular space] ⇌ L-proline [periplasm] | several | - | - | -
Transport of Proline via Pat4, periplasmatic | L-proline [periplasm] ⇌ L-proline [cytosol] | several | - | - | -
L-proline transport via ABC system, periplasmatic | ATP [cytosol] + H2O [cytosol] + L-proline [periplasm] → ADP [cytosol] + H+ [cytosol] + phosphate [cytosol] + L-proline [cytosol] | several | - | - | -
L proline transport in via proton symport, periplasmatic | H+ [periplasm] + L-proline [periplasm] → H+ [cytosol] + L-proline [cytosol] | several | - | - | -
Na+/Proline-L Symporter, periplasmatic | Sodium [periplasm] + L-proline [periplasm] → Sodium [cytosol] + L-proline [cytosol] | several | - | - | -
Paroxetine Mii Glucuronide diffusion extracellular to periplasm | Paroxetine Mii Glucuronide [extracellular space] ⇌ Paroxetine Mii Glucuronide [periplasm] | several | - | - | -
Glucuronate transport in via proton symport Paroxetine Mii Glucuronide, periplasmatic | H+ [periplasm] + Paroxetine Mii Glucuronide [periplasm] → H+ [cytosol] + Paroxetine Mii Glucuronide [cytosol] | several | - | - | -
beta-glucuronidase reaction product export Paroxetine Mii, periplasmatic | Paroxetine Mii [cytosol] → Paroxetine Mii [periplasm] | several | - | - | -
Paroxetine Mii diffusion extracellular to periplasm | Paroxetine Mii [extracellular space] ⇌ Paroxetine Mii [periplasm] | several | - | - | -
Paroxetine Mi Glucuronide diffusion extracellular to periplasm | Paroxetine Mi Glucuronide [extracellular space] ⇌ Paroxetine Mi Glucuronide [periplasm] | several | - | - | -
Glucuronate transport in via proton symport Paroxetine Mi Glucuronide, periplasmatic | H+ [periplasm] + Paroxetine Mi Glucuronide [periplasm] → H+ [cytosol] + Paroxetine Mi Glucuronide [cytosol] | several | - | - | -
beta-glucuronidase reaction product export Paroxetine Mi, periplasmatic | Paroxetine Mi [cytosol] → Paroxetine Mi [periplasm] | several | - | - | -
Paroxetine Mi diffusion extracellular to periplasm | Paroxetine Mi [extracellular space] ⇌ Paroxetine Mi [periplasm] | several | - | - | -
pitavastatin-glucuronide diffusion extracellular to periplasm | pitavastatin-glucuronide [extracellular space] ⇌ pitavastatin-glucuronide [periplasm] | several | - | - | -
Glucuronate transport in via proton symport pitavastatin-glucuronide, periplasmatic | H+ [periplasm] + pitavastatin-glucuronide [periplasm] → H+ [cytosol] + pitavastatin-glucuronide [cytosol] | several | - | - | -
beta-glucuronidase reaction product export pitavastatin, periplasmatic | pitavastatin [cytosol] → pitavastatin [periplasm] | several | - | - | -
pitavastatin diffusion extracellular to periplasm | pitavastatin [extracellular space] ⇌ pitavastatin [periplasm] | several | - | - | -
pravastatin glucuronide diffusion extracellular to periplasm | pravastatin glucuronide [extracellular space] ⇌ pravastatin glucuronide [periplasm] | several | - | - | -
Glucuronate transport in via proton symport pravastatin glucuronide, periplasmatic | H+ [periplasm] + pravastatin glucuronide [periplasm] → H+ [cytosol] + pravastatin glucuronide [cytosol] | several | - | - | -
beta-glucuronidase reaction product export pravastatin, periplasmatic | pravastatin [cytosol] → pravastatin [periplasm] | several | - | - | -
pravastatin diffusion extracellular to periplasm | pravastatin [extracellular space] ⇌ pravastatin [periplasm] | several | - | - | -
Pyridoxamine diffusion extracellular to periplasm | Pyridoxamine [extracellular space] ⇌ Pyridoxamine [periplasm] | several | - | - | -
Pyridoxamine transport via ECF transporter, periplasmatic | ATP [cytosol] + H2O [cytosol] + Pyridoxamine [periplasm] → ADP [cytosol] + H+ [cytosol] + phosphate [cytosol] + Pyridoxamine [cytosol] | several | - | - | -
Pyridoxine diffusion extracellular to periplasm | Pyridoxine [extracellular space] ⇌ Pyridoxine [periplasm] | several | - | - | -
Pyridoxine transport via ECF transporter, periplasmatic | ATP [cytosol] + H2O [cytosol] + Pyridoxine [periplasm] → ADP [cytosol] + H+ [cytosol] + phosphate [cytosol] + Pyridoxine [cytosol] | several | - | - | -
Pyridoxal diffusion extracellular to periplasm | Pyridoxal [extracellular space] ⇌ Pyridoxal [periplasm] | several | - | - | -
Pyridoxal transport via ECF transporter, periplasmatic | ATP [cytosol] + H2O [cytosol] + Pyridoxal [periplasm] → ADP [cytosol] + H+ [cytosol] + phosphate [cytosol] + Pyridoxal [cytosol] | several | - | - | -
Lactam N-Glucuronide Of R406 diffusion extracellular to periplasm | Lactam N-Glucuronide Of R406 [extracellular space] ⇌ Lactam N-Glucuronide Of R406 [periplasm] | several | - | - | -
Glucuronate transport in via proton symport Lactam N-Glucuronide Of R406, periplasmatic | H+ [periplasm] + Lactam N-Glucuronide Of R406 [periplasm] → H+ [cytosol] + Lactam N-Glucuronide Of R406 [cytosol] | several | - | - | -
beta-glucuronidase reaction product export R406, periplasmatic | R406 [cytosol] → R406 [periplasm] | several | - | - | -
R406 diffusion extracellular to periplasm | R406 [extracellular space] ⇌ R406 [periplasm] | several | - | - | -
Glucuronide R529 diffusion extracellular to periplasm | Glucuronide R529 [extracellular space] ⇌ Glucuronide R529 [periplasm] | several | - | - | -
Glucuronate transport in via proton symport Glucuronide R529, periplasmatic | H+ [periplasm] + Glucuronide R529 [periplasm] → H+ [cytosol] + Glucuronide R529 [cytosol] | several | - | - | -
beta-glucuronidase reaction product export R529, periplasmatic | R529 [cytosol] → R529 [periplasm] | several | - | - | -
R529 diffusion extracellular to periplasm | R529 [extracellular space] ⇌ R529 [periplasm] | several | - | - | -
R788 (Fostamatinib) diffusion extracellular to periplasm | R788 (Fostamatinib) [extracellular space] ⇌ R788 (Fostamatinib) [periplasm] | several | - | - | -
regorafenib-N-?î?Ö-glucuronide diffusion extracellular to periplasm | regorafenib-N-ß-glucuronide [extracellular space] ⇌ regorafenib-N-ß-glucuronide [periplasm] | several | - | - | -
Glucuronate transport in via proton symport regorafenib-glucuronide, periplasmatic | H+ [periplasm] + regorafenib-N-ß-glucuronide [periplasm] → H+ [cytosol] + regorafenib-N-ß-glucuronide [cytosol] | several | - | - | -
beta-glucuronidase reaction product export regorafenib, periplasmatic | Regorafenib [cytosol] → Regorafenib [periplasm] | several | - | - | -
Regorafenib diffusion extracellular to periplasm | Regorafenib [extracellular space] ⇌ Regorafenib [periplasm] | several | - | - | -
Repaglinide Acyl-Beta-D-Glucuronide diffusion extracellular to periplasm | Repaglinide Acyl-Beta-D-Glucuronide [extracellular space] ⇌ Repaglinide Acyl-Beta-D-Glucuronide [periplasm] | several | - | - | -
Glucuronate transport in via proton symport Repaglinide Acyl-Beta-D-Glucuronide, periplasmatic | H+ [periplasm] + Repaglinide Acyl-Beta-D-Glucuronide [periplasm] → H+ [cytosol] + Repaglinide Acyl-Beta-D-Glucuronide [cytosol] | several | - | - | -
beta-glucuronidase reaction product export Repaglinide, periplasmatic | Repaglinide [cytosol] → Repaglinide [periplasm] | several | - | - | -
Repaglinide diffusion extracellular to periplasm | Repaglinide [extracellular space] ⇌ Repaglinide [periplasm] | several | - | - | -
Riboflavin diffusion extracellular to periplasm | Riboflavin [extracellular space] ⇌ Riboflavin [periplasm] | several | - | - | -
riboflavin transport in via proton symport reversible, periplasmatic | H+ [periplasm] + Riboflavin [periplasm] ⇌ H+ [cytosol] + Riboflavin [cytosol] | several | - | - | -
D-ribose diffusion extracellular to periplasm | D-ribose [extracellular space] ⇌ D-ribose [periplasm] | several | - | - | -
D-ribose transport via ABC system, periplasmatic | ATP [cytosol] + H2O [cytosol] + D-ribose [periplasm] → ADP [cytosol] + H+ [cytosol] + phosphate [cytosol] + D-ribose [cytosol] | several | 3.6.3.17 | - | -
D-ribose transport out via ABC system, periplasmatic | ATP [cytosol] + H2O [cytosol] + D-ribose [cytosol] → ADP [cytosol] + H+ [cytosol] + phosphate [cytosol] + D-ribose [periplasm] | several | - | - | -
SKF 104557 Carbamyl Glucuronide diffusion extracellular to periplasm | SKF 104557 Carbamyl Glucuronide [extracellular space] ⇌ SKF 104557 Carbamyl Glucuronide [periplasm] | several | - | - | -
Glucuronate transport in via proton symport SKF 104557 Carbamyl Glucuronide, periplasmatic | H+ [periplasm] + SKF 104557 Carbamyl Glucuronide [periplasm] → H+ [cytosol] + SKF 104557 Carbamyl Glucuronide [cytosol] | several | - | - | -
beta-glucuronidase reaction product export SKF 104557  (N-Despropyl Ropinirole), periplasmatic | SKF 104557 (N-Despropyl Ropinirole) [cytosol] → SKF 104557 (N-Despropyl Ropinirole) [periplasm] | several | - | - | -
SKF 104557  (N-Despropyl Ropinirole) diffusion extracellular to periplasm | SKF 104557 (N-Despropyl Ropinirole) [extracellular space] ⇌ SKF 104557 (N-Despropyl Ropinirole) [periplasm] | several | - | - | -
SKF 96990 Glucuronide diffusion extracellular to periplasm | SKF 96990 Glucuronide [extracellular space] ⇌ SKF 96990 Glucuronide [periplasm] | several | - | - | -
Glucuronate transport in via proton symport SKF 96990 Glucuronide, periplasmatic | H+ [periplasm] + SKF 96990 Glucuronide [periplasm] → H+ [cytosol] + SKF 96990 Glucuronide [cytosol] | several | - | - | -
beta-glucuronidase reaction product export SKF 96990, periplasmatic | SKF 96990 [cytosol] → SKF 96990 [periplasm] | several | - | - | -
SKF 96990 diffusion extracellular to periplasm | SKF 96990 [extracellular space] ⇌ SKF 96990 [periplasm] | several | - | - | -
SKF 89124 Glucuronide diffusion extracellular to periplasm | SKF 89124 Glucuronide [extracellular space] ⇌ SKF 89124 Glucuronide [periplasm] | several | - | - | -
Glucuronate transport in via proton symport SKF 89124 Glucuronide, periplasmatic | H+ [periplasm] + SKF 89124 Glucuronide [periplasm] → H+ [cytosol] + SKF 89124 Glucuronide [cytosol] | several | - | - | -
beta-glucuronidase reaction product export Hydroxy Ropinirole, periplasmatic | Hydroxy Ropinirole [cytosol] → Hydroxy Ropinirole [periplasm] | several | - | - | -
Hydroxy Ropinirole diffusion extracellular to periplasm | Hydroxy Ropinirole [extracellular space] ⇌ Hydroxy Ropinirole [periplasm] | several | - | - | -
rosuvastatin-glucuronide diffusion extracellular to periplasm | rosuvastatin-glucuronide [extracellular space] ⇌ rosuvastatin-glucuronide [periplasm] | several | - | - | -
Glucuronate transport in via proton symport rosuvastatin-glucuronide, periplasmatic | H+ [periplasm] + rosuvastatin-glucuronide [periplasm] → H+ [cytosol] + rosuvastatin-glucuronide [cytosol] | several | - | - | -
beta-glucuronidase reaction product export rosuvastatin, periplasmatic | rosuvastatin [cytosol] → rosuvastatin [periplasm] | several | - | - | -
rosuvastatin diffusion extracellular to periplasm | rosuvastatin [extracellular space] ⇌ rosuvastatin [periplasm] | several | - | - | -
R-6-Hydroxywarfarin Glucuronate diffusion extracellular to periplasm | R-6-Hydroxywarfarin Glucuronate [extracellular space] ⇌ R-6-Hydroxywarfarin Glucuronate [periplasm] | several | - | - | -
Glucuronate transport in via proton symport R-6-Hydroxywarfarin Glucuronate, periplasmatic | R-6-Hydroxywarfarin Glucuronate [periplasm] + H+ [periplasm] → R-6-Hydroxywarfarin Glucuronate [cytosol] + H+ [cytosol] | several | - | - | -
beta-glucuronidase reaction product export R-6-Hydroxywarfarin, periplasmatic | R-6-Hydroxywarfarin [cytosol] → R-6-Hydroxywarfarin [periplasm] | several | - | - | -
R-6-Hydroxywarfarin diffusion extracellular to periplasm | R-6-Hydroxywarfarin [extracellular space] ⇌ R-6-Hydroxywarfarin [periplasm] | several | - | - | -
R-7-Hydroxy Warfarin Glucuronate diffusion extracellular to periplasm | R-7-Hydroxy Warfarin Glucuronate [extracellular space] ⇌ R-7-Hydroxy Warfarin Glucuronate [periplasm] | several | - | - | -
Glucuronate transport in via proton symport R-7-Hydroxy Warfarin Glucuronate, periplasmatic | R-7-Hydroxy Warfarin Glucuronate [periplasm] + H+ [periplasm] → R-7-Hydroxy Warfarin Glucuronate [cytosol] + H+ [cytosol] | several | - | - | -
beta-glucuronidase reaction product export R-7-Hydroxywarfarin, periplasmatic | R-7-Hydroxywarfarin [cytosol] → R-7-Hydroxywarfarin [periplasm] | several | - | - | -
R-7-Hydroxywarfarin diffusion extracellular to periplasm | R-7-Hydroxywarfarin [extracellular space] ⇌ R-7-Hydroxywarfarin [periplasm] | several | - | - | -
R-8-Hydroxywarfarin Glucuronate diffusion extracellular to periplasm | R-8-Hydroxywarfarin Glucuronate [extracellular space] ⇌ R-8-Hydroxywarfarin Glucuronate [periplasm] | several | - | - | -
Glucuronate transport in via proton symport R-8-Hydroxywarfarin Glucuronate, periplasmatic | R-8-Hydroxywarfarin Glucuronate [periplasm] + H+ [periplasm] → R-8-Hydroxywarfarin Glucuronate [cytosol] + H+ [cytosol] | several | - | - | -
beta-glucuronidase reaction product export R-8-Hydroxywarfarin, periplasmatic | R-8-Hydroxywarfarin [cytosol] → R-8-Hydroxywarfarin [periplasm] | several | - | - | -
R-8-Hydroxywarfarin diffusion extracellular to periplasm | R-8-Hydroxywarfarin [extracellular space] ⇌ R-8-Hydroxywarfarin [periplasm] | several | - | - | -
Salicin diffusion extracellular to periplasm | Salicin [extracellular space] ⇌ Salicin [periplasm] | several | - | - | -
salicin transport via PEP:Pyr PTS, periplasmatic | Phosphoenolpyruvate [cytosol] + Salicin [periplasm] → Pyruvate [cytosol] + Salicin 6-phosphate [cytosol] | several | - | - | -
D-glucitol diffusion extracellular to periplasm | D-glucitol [extracellular space] ⇌ D-glucitol [periplasm] | several | - | - | -
D sorbitol transport via PEPPyr PTS, periplasmatic | Phosphoenolpyruvate [cytosol] + D-glucitol [periplasm] → Pyruvate [cytosol] + D-Sorbitol 6-phosphate [cytosol] | several | - | - | -
beta-glucuronidase reaction product export Sb-611855 (Intermediate Of M3), periplasmatic | Sb-611855 (Intermediate Of M3) [cytosol] → Sb-611855 (Intermediate Of M3) [periplasm] | several | - | - | -
Sb-611855 (Intermediate Of M3) diffusion extracellular to periplasm | Sb-611855 (Intermediate Of M3) [extracellular space] ⇌ Sb-611855 (Intermediate Of M3) [periplasm] | several | - | - | -
beta-glucuronidase reaction product export Sb_Y (Intermediate Of M4), periplasmatic | Sb_Y (Intermediate Of M4) [cytosol] → Sb_Y (Intermediate Of M4) [periplasm] | several | - | - | -
Sb_Y (Intermediate Of M4) diffusion extracellular to periplasm | Sb_Y (Intermediate Of M4) [extracellular space] ⇌ Sb_Y (Intermediate Of M4) [periplasm] | several | - | - | -
SCH 488128 diffusion extracellular to periplasm | SCH 488128 [extracellular space] ⇌ SCH 488128 [periplasm] | several | - | - | -
Glucuronate transport in via proton symport SCH 488128, periplasmatic | H+ [periplasm] + SCH 488128 [periplasm] → H+ [cytosol] + SCH 488128 [cytosol] | several | - | - | -
SCH 57871 Glucuronide diffusion extracellular to periplasm | SCH 57871 Glucuronide [extracellular space] ⇌ SCH 57871 Glucuronide [periplasm] | several | - | - | -